A KEGG organism pathway
Organism: Burkholderia pseudomallei MSHR305 (Prokaryotes > Bacteria > Betaproteobacteria > Burkholderia) (part 2 of 3)
Projected from a reference pathway through KEGG orthologs, so not all of it need apply to this organism.

Further reactions:
* Glutaryl-CoA <=> Crotonoyl-CoA. Glutaryl-CoA + Electron-transferring flavoprotein <=> Crotonoyl-CoA + Reduced electron-transferring flavoprotein + CO2 (R02488, EC 1.3.8.6). Catalysed by glutaryl-CoA dehydrogenase: BDL_2699.
* D-Lysine <=> 6-Amino-2-oxohexanoate (R13034). Catalysed by D-lysine oxidase: BDL_3802.
* Delta1-Piperideine-2-carboxylate <=> L-Pipecolate. L-Pipecolate + NADP+ <=> Delta1-Piperideine-2-carboxylate + NADPH + H+ (R02203, EC 1.5.1.1, 1.5.1.21). Catalysed by delta1-piperideine-2-carboxylate reductase: BDL_3560; 1-piperideine-2-carboxylate/1-pyrroline-2-carboxylate reductase [NAD(P)H]: BDL_4230.
* L-2-Aminoadipate 6-semialdehyde <=> L-2-Aminoadipate (R13037). Catalysed by L-aminoadipate-semialdehyde dehydrogenase: BDL_4773.
* Glycine <=> L-Serine. 5,10-Methylenetetrahydrofolate + Glycine + H2O <=> Tetrahydrofolate + L-Serine (R00945, EC 2.1.2.1). Catalysed by glycine hydroxymethyltransferase: BDL_2688, glyA2 (BDL_3775).
* Hydroxypyruvate <=> D-Glycerate. D-Glycerate + NAD+ <=> Hydroxypyruvate + NADH + H+ (R01388, EC 1.1.1.81). Catalysed by glyoxylate/hydroxypyruvate/2-ketogluconate reductase: ghrB (BDL_126), BDL_2982; glyoxylate/hydroxypyruvate reductase: BDL_1647.
* D-Glycerate <=> 2-Phospho-D-glycerate. D-Glycerate + ATP <=> 2-Phospho-D-glycerate + ADP (R08572, EC 2.7.1.165). Catalysed by glycerate 2-kinase: BDL_3477, BDL_6015.
* 2-Phospho-D-glycerate <=> Phosphoenolpyruvate. 2-Phospho-D-glycerate <=> Phosphoenolpyruvate + H2O (R00658, EC 4.2.1.11). Catalysed by enolase 1/2/3: eno (BDL_3219).
* trans-Cinnamate <=> cis-3-(3-Carboxyethenyl)-3,5-cyclohexadiene-1,2-diol. trans-Cinnamate + Oxygen + NADH + H+ <=> cis-3-(3-Carboxyethenyl)-3,5-cyclohexadiene-1,2-diol + NAD+ (R06783, EC 1.14.12.19). Catalysed by 3-phenylpropionate/trans-cinnamate dioxygenase ferredoxin reductase component: BDL_4194; 3-phenylpropionate/trans-cinnamate dioxygenase ferredoxin component: BDL_4182.
* trans-3-Hydroxycinnamate <=> trans-2,3-Dihydroxycinnamate. trans-3-Hydroxycinnamate + Oxygen + NADH + H+ <=> trans-2,3-Dihydroxycinnamate + H2O + NAD+ (R06787, EC 1.14.13.127). Catalysed by 3-(3-hydroxy-phenyl)propionate hydroxylase: BDL_2704.
* p-Tolualdehyde <=> Toluate. p-Tolualdehyde + NADP+ + H2O <=> Toluate + NADPH + H+ (R05289, EC 1.2.1.28). Catalysed by benzaldehyde dehydrogenase (NAD): BDL_1184.
* 2-Methylbenzaldehyde <=> o-Toluate. 2-Methylbenzaldehyde + NADP+ + H2O <=> o-Toluate + NADPH + H+ (R05663, EC 1.2.1.28). Catalysed by benzaldehyde dehydrogenase (NAD): BDL_1184.
* 3-Methylbenzaldehyde <=> m-Methylbenzoate. 3-Methylbenzaldehyde + NADP+ + H2O <=> m-Methylbenzoate + NADPH + H+ (R05664, EC 1.2.1.28). Catalysed by benzaldehyde dehydrogenase (NAD): BDL_1184.
* Acetate <=> Acetyl-CoA. ATP + Acetate + CoA <=> AMP + Diphosphate + Acetyl-CoA (R00235, EC 6.2.1.1). Catalysed by acetyl-CoA synthetase: acs (BDL_3615), BDL_3845, BDL_634.
* 10-Formyltetrahydrofolate <=> 5,10-Methenyltetrahydrofolate. 5,10-Methenyltetrahydrofolate + H2O <=> 10-Formyltetrahydrofolate + H+ (R01655, EC 3.5.4.9). Catalysed by methylenetetrahydrofolate dehydrogenase (NADP+) / methenyltetrahydrofolate cyclohydrolase: BDL_3186.
* 5,10-Methenyltetrahydrofolate <=> 5,10-Methylenetetrahydrofolate. 5,10-Methylenetetrahydrofolate + NADP+ <=> 5,10-Methenyltetrahydrofolate + NADPH (R01220, EC 1.5.1.5). Catalysed by methylenetetrahydrofolate dehydrogenase (NADP+) / methenyltetrahydrofolate cyclohydrolase: BDL_3186.
* 5,10-Methylenetetrahydrofolate <=> 5-Methyltetrahydrofolate. 5-Methyltetrahydrofolate + NAD+ <=> 5,10-Methylenetetrahydrofolate + NADH + H+ (R07168, EC 1.5.1.54). Catalysed by methylenetetrahydrofolate reductase (NADH): metF (BDL_2087).
* 5-Aminopentanal <=> 5-Aminopentanoate. 5-Aminopentanal + NAD+ + H2O <=> 5-Aminopentanoate + NADH + H+ (R12215, EC 1.2.1.19). Catalysed by aminobutyraldehyde dehydrogenase: prr (BDL_3537).
* (2R)-3-Sulfolactate <=> 3-Sulfopyruvate. (2R)-3-Sulfolactate + NAD+ <=> 3-Sulfopyruvate + NADH + H+ (R07136, EC 1.1.1.37). Catalysed by malate dehydrogenase: mdh.
* D-Galactonate <=> 2-Dehydro-3-deoxy-D-galactonate. D-Galactonate <=> 2-Dehydro-3-deoxy-D-galactonate + H2O (R03033, EC 4.2.1.6). Catalysed by galactonate dehydratase: BDL_1305.
* D-Altronate <=> 2-Dehydro-3-deoxy-D-gluconate. D-Altronate <=> 2-Dehydro-3-deoxy-D-gluconate + H2O (R01540, EC 4.2.1.7). Catalysed by altronate dehydratase large subunit: BDL_4017, BDL_4072.
* 2-Dehydro-3-deoxy-D-gluconate <=> 2-Dehydro-3-deoxy-6-phospho-D-gluconate. ATP + 2-Dehydro-3-deoxy-D-gluconate <=> ADP + 2-Dehydro-3-deoxy-6-phospho-D-gluconate (R01541, EC 2.7.1.45). Catalysed by 2-dehydro-3-deoxygluconokinase: BDL_124, BDL_87.
* 3-Oxopropanoate <=> Acetyl-CoA. 3-Oxopropanoate + CoA + NAD+ <=> Acetyl-CoA + CO2 + NADH + H+ (R00705, EC 1.2.1.18, 1.2.1.27). Catalysed by malonate-semialdehyde dehydrogenase (acetylating) / methylmalonate-semialdehyde dehydrogenase: mmsA (BDL_1957), mmsA (BDL_3846), mmsA (BDL_3977).
* 3-Oxopropanoate <=> Acetyl-CoA. 3-Oxopropanoate + CoA + NADP+ <=> Acetyl-CoA + CO2 + NADPH + H+ (R00706, EC 1.2.1.18). Catalysed by malonate-semialdehyde dehydrogenase (acetylating) / methylmalonate-semialdehyde dehydrogenase: mmsA.
* D-Fructose 6-phosphate <=> D-Fructose 1,6-bisphosphate. ATP + D-Fructose 6-phosphate <=> ADP + D-Fructose 1,6-bisphosphate (R00756, EC 2.7.1.11). Catalysed by 6-phosphofructokinase 2: BDL_5365.
* (S)-Malate <=> Pyruvate + CO2. (S)-Malate + NADP+ <=> Pyruvate + CO2 + NADPH + H+ (R00216, EC 1.1.1.40). Catalysed by malate dehydrogenase (oxaloacetate-decarboxylating)(NADP+): BDL_2144, BDL_2481.
* Benzaldehyde <=> Benzoate. Benzaldehyde + NAD+ + H2O <=> Benzoate + NADH + H+ (R01419, EC 1.2.1.28). Catalysed by benzaldehyde dehydrogenase (NAD): BDL_1184.
* Nitrate <=> Nitrite. Nitrate + Hydroquinone <=> Nitrite + Quinone + H2O (R09497, EC 1.7.5.1). Catalysed by nitrate reductase / nitrite oxidoreductase, alpha subunit: BDL_3180, BDL_4446; nitrate reductase / nitrite oxidoreductase, beta subunit: narH; nitrate reductase gamma subunit: narI.
* Thiosulfate <=> Tetrathionate. 2 Thiosulfate + 2 Ferricytochrome c <=> Tetrathionate + 2 Ferrocytochrome c (R00029, EC 1.8.2.2). Catalysed by thiosulfate dehydrogenase: BDL_5085.
* Acetaldehyde <=> Acetate. Acetaldehyde + NAD+ + H2O <=> Acetate + NADH + H+ (R00710, EC 1.2.1.3). Catalysed by aldehyde dehydrogenase (NAD+): BDL_1016, BDL_98.
* Acetaldehyde <=> Acetate. Acetaldehyde + NADP+ + H2O <=> Acetate + NADPH + H+ (R00711, EC 1.2.1.-). Catalysed by aldehyde dehydrogenase: acoD (BDL_2009).
* Glycolate <=> Glyoxylate. Glycolate + NADP+ <=> Glyoxylate + NADPH + H+ (R00465, EC 1.1.1.79). Catalysed by glyoxylate/hydroxypyruvate/2-ketogluconate reductase: ghrB, BDL_2982; glyoxylate/hydroxypyruvate reductase: BDL_1647.
* Glycolate <=> Glyoxylate. Glycolate + Oxygen <=> Glyoxylate + Hydrogen peroxide (R00475, EC 1.1.3.15). Catalysed by glycolate dehydrogenase FAD-linked subunit: BDL_2601; glycolate dehydrogenase FAD-binding subunit: BDL_2600; glycolate dehydrogenase iron-sulfur subunit: BDL_2599.
* Glycolate <=> Glyoxylate. Glycolate + Acceptor <=> Glyoxylate + Reduced acceptor (R00476, EC 1.1.99.14). Catalysed by glycolate dehydrogenase FAD-linked subunit: BDL_2601; glycolate dehydrogenase FAD-binding subunit: BDL_2600; glycolate dehydrogenase iron-sulfur subunit: BDL_2599.
* Succinate <=> Succinyl-CoA. Succinyl-CoA + Acetate <=> Acetyl-CoA + Succinate (R10343, EC 2.8.3.18). Catalysed by succinyl-CoA:acetate CoA-transferase: BDL_3740.
* Fumarate + Acetoacetate <=> 4-Fumarylacetoacetate. Acetoacetate + Fumarate <=> 4-Fumarylacetoacetate + H2O (R01364, EC 3.7.1.2). Catalysed by fumarylacetoacetase: fahA (BDL_2708); fumarylacetoacetate (FAA) hydrolase: BDL_1592.
* (S)-Malate <=> Glyoxylate. (S)-Malate + CoA <=> Acetyl-CoA + H2O + Glyoxylate (R00472, EC 2.3.3.9). Catalysed by malate synthase: aceB (BDL_3356).
* Pyruvate <=> Phosphoenolpyruvate. ATP + Pyruvate <=> ADP + Phosphoenolpyruvate (R00200, EC 2.7.1.40). Catalysed by pyruvate kinase: pyk (BDL_1230), pyk (BDL_6016).
* Phosphoenolpyruvate <=> 3-Phosphonopyruvate (R00661, EC 5.4.2.9). Catalysed by phosphoenolpyruvate phosphomutase: aepX (BDL_3735), aepX (BDL_3837).
* 3-Phosphonopyruvate <=> Phosphonoacetaldehyde. 3-Phosphonopyruvate <=> Phosphonoacetaldehyde + CO2 (R04053, EC 4.1.1.82). Catalysed by phosphonopyruvate decarboxylase: aepY (BDL_3734), aepY (BDL_3836).
* Phosphonoacetaldehyde <=> Phosphonoacetate. Phosphonoacetaldehyde + NAD+ + H2O <=> Phosphonoacetate + NADH + H+ (R04251, EC 1.2.1.-). Catalysed by phosphonoacetaldehyde dehydrogenase: phnY (BDL_3581), phnY (BDL_3834).
* Phosphonoacetate <=> Acetate. Phosphonoacetate + H2O <=> Acetate + Orthophosphate (R00318, EC 3.11.1.2). Catalysed by phosphonoacetate hydrolase: phnA (BDL_3580).
* Pyruvate <=> Acetyl-CoA. Pyruvate + CoA + NAD+ <=> Acetyl-CoA + CO2 + NADH + H+ (R00209, EC 1.2.1.104). Catalysed by pyruvate dehydrogenase E1 component: aceE (BDL_3189), aceE (BDL_5065); dihydrolipoyl dehydrogenase: lpdA (BDL_3191), lpdA (BDL_440), lpdA (BDL_5745); pyruvate dehydrogenase E2 component (dihydrolipoyllysine-residue acetyltransferase): aceF (BDL_3190).
* Pyruvate + Succinate semialdehyde <=> 2,4-Dihydroxyhept-2-enedioate. Succinate semialdehyde + Pyruvate <=> 2,4-Dihydroxyhept-2-enedioate (R01647, EC 4.1.2.52). Catalysed by 4-hydroxy-2-oxoheptanedioate aldolase: hpaI (BDL_3930).
* Succinate semialdehyde <=> Succinate. Succinate semialdehyde + NAD+ + H2O <=> Succinate + NADH + H+ (R00713, EC 1.2.1.16). Catalysed by succinate-semialdehyde dehydrogenase / glutarate-semialdehyde dehydrogenase: gabD.
* Succinate semialdehyde <=> Succinate. Succinate semialdehyde + NADP+ + H2O <=> Succinate + NADPH + H+ (R00714, EC 1.2.1.16, 1.2.1.79). Catalysed by succinate-semialdehyde dehydrogenase / glutarate-semialdehyde dehydrogenase: gabD.
* 4-Methylcatechol <=> 3-Methyl-cis,cis-hexadienedioate. 4-Methylcatechol + Oxygen <=> 3-Methyl-cis,cis-hexadienedioate (R05299, EC 1.13.11.1). Catalysed by catechol 1,2-dioxygenase: catA.
* 3-Methyl-cis,cis-hexadienedioate <=> 3-Methylmuconolactone (R09229, EC 5.5.1.1). Catalysed by muconate cycloisomerase: BDL_5296.
* Oxaloacetate <=> Phosphoenolpyruvate. GTP + Oxaloacetate <=> GDP + Phosphoenolpyruvate + CO2 (R00431, EC 4.1.1.32). Catalysed by phosphoenolpyruvate carboxykinase (GTP): BDL_693.
* Oxaloacetate <=> Phosphoenolpyruvate. ITP + Oxaloacetate <=> IDP + Phosphoenolpyruvate + CO2 (R00726, EC 4.1.1.32). Catalysed by phosphoenolpyruvate carboxykinase (GTP): BDL_693.
* L-Glutamate <=> L-Glutamine. 2 L-Glutamate + NADP+ <=> L-Glutamine + 2-Oxoglutarate + NADPH + H+ (R00114, EC 1.4.1.13). Catalysed by glutamate synthase (NADPH) large chain: BDL_2238; glutamate synthase (NADPH) small chain: gltD.
* L-Glutamate <=> 2-Oxoglutarate. L-Glutamate + NAD+ + H2O <=> 2-Oxoglutarate + Ammonia + NADH + H+ (R00243, EC 1.4.1.3). Catalysed by glutamate dehydrogenase (NAD(P)+): BDL_2515.
* 2-Oxoglutarate <=> Succinyl-CoA. 2-Oxoglutarate + CoA + NAD+ <=> Succinyl-CoA + CO2 + NADH + H+ (R08549, EC 1.2.1.105). Catalysed by 2-oxoglutarate dehydrogenase E1 component: sucA (BDL_442); dihydrolipoyl dehydrogenase: lpdA; 2-oxoglutarate dehydrogenase E2 component (dihydrolipoamide succinyltransferase): sucB (BDL_441).
* 4-Aminobutanoate <=> Succinate semialdehyde. 4-Aminobutanoate + 2-Oxoglutarate <=> Succinate semialdehyde + L-Glutamate (R01648, EC 2.6.1.19). Catalysed by 4-aminobutyrate aminotransferase: gabT (BDL_5482), gabT (BDL_6178).
* L-Glutamate <=> L-Glutamyl-tRNA(Glu). tRNA(Glu) + L-Glutamate + ATP <=> L-Glutamyl-tRNA(Glu) + Diphosphate + AMP (R05578, EC 6.1.1.17). Catalysed by glutamyl-tRNA synthetase: gltX (BDL_3346).
* L-Glutamyl-tRNA(Glu) <=> (S)-4-Amino-5-oxopentanoate. L-Glutamyl-tRNA(Glu) + NADPH + H+ <=> (S)-4-Amino-5-oxopentanoate + tRNA(Glu) + NADP+ (R04109, EC 1.2.1.70). Catalysed by glutamyl-tRNA reductase: hemA (BDL_2338).
* (S)-4-Amino-5-oxopentanoate <=> 5-Aminolevulinate. 5-Aminolevulinate <=> (S)-4-Amino-5-oxopentanoate (R02272, EC 5.4.3.8). Catalysed by glutamate-1-semialdehyde 2,1-aminomutase: hemL (BDL_2825), BDL_5639.
* 5-Aminolevulinate <=> Porphobilinogen. 2 5-Aminolevulinate <=> Porphobilinogen + 2 H2O (R00036, EC 4.2.1.24). Catalysed by porphobilinogen synthase: BDL_2213.
* Porphobilinogen <=> Hydroxymethylbilane. 4 Porphobilinogen + H2O <=> Hydroxymethylbilane + 4 Ammonia (R00084, EC 2.5.1.61). Catalysed by hydroxymethylbilane synthase: hemC (BDL_1021).
* Hydroxymethylbilane <=> Uroporphyrinogen III. Hydroxymethylbilane <=> Uroporphyrinogen III + H2O (R03165, EC 4.2.1.75). Catalysed by uroporphyrinogen III methyltransferase / synthase: BDL_1020.
* Uroporphyrinogen III <=> Precorrin 2. 2 S-Adenosyl-L-methionine + Uroporphyrinogen III <=> 2 S-Adenosyl-L-homocysteine + Precorrin 2 (R03194, EC 2.1.1.107). Catalysed by uroporphyrin-III C-methyltransferase: cobA (BDL_1076), cobA (BDL_4536); uroporphyrinogen III methyltransferase / synthase: BDL_1020.
* Isocitrate <=> Glyoxylate. Isocitrate <=> Succinate + Glyoxylate (R00479, EC 4.1.3.1). Catalysed by isocitrate/methylisocitrate lyase: aceA.
* 3-Phospho-D-glycerate <=> 3-Phosphonooxypyruvate. 3-Phospho-D-glycerate + NAD+ <=> 3-Phosphonooxypyruvate + NADH + H+ (R01513, EC 1.1.1.95). Catalysed by D-3-phosphoglycerate dehydrogenase / 2-oxoglutarate reductase: BDL_1830, BDL_771.
* Glycerone phosphate <=> Methylglyoxal. Glycerone phosphate <=> Methylglyoxal + Orthophosphate (R01016, EC 4.2.3.3). Catalysed by methylglyoxal synthase: mgsA (BDL_860).
* D-Ribose 5-phosphate <=> 5-Phospho-alpha-D-ribose 1-diphosphate. ATP + D-Ribose 5-phosphate <=> AMP + 5-Phospho-alpha-D-ribose 1-diphosphate (R01049, EC 2.7.6.1). Catalysed by ribose-phosphate pyrophosphokinase: prs (BDL_1457).
* D-Lysine <=> 6-Amino-2-oxohexanoate. D-Lysine + 2-Oxo acid <=> 6-Amino-2-oxohexanoate + D-Amino acid (R02851, EC 2.6.1.21). Catalysed by D-alanine transaminase: BDL_1572.
* Delta1-Piperideine-2-carboxylate <=> L-Pipecolate. L-Pipecolate + NAD+ <=> Delta1-Piperideine-2-carboxylate + NADH + H+ (R02201, EC 1.5.1.1). Catalysed by 1-piperideine-2-carboxylate/1-pyrroline-2-carboxylate reductase [NAD(P)H]: BDL_4230.
* L-Serine <=> O-Acetyl-L-serine. L-Serine + Acetyl-CoA <=> O-Acetyl-L-serine + CoA (R00586, EC 2.3.1.30). Catalysed by serine O-acetyltransferase: cysE (BDL_3295), BDL_4646, BDL_5870.
* L-Serine <=> 5,10-Methylenetetrahydromethanopterin. L-Serine + 5,6,7,8-Tetrahydromethanopterin <=> 5,10-Methylenetetrahydromethanopterin + Glycine + H2O (R09099, EC 2.1.2.1). Catalysed by glycine hydroxymethyltransferase: BDL_2688, glyA2.
* 2-Phospho-D-glycerate <=> 3-Phospho-D-glycerate (R01518, EC 5.4.2.11). Catalysed by 2,3-bisphosphoglycerate-dependent phosphoglycerate mutase: gpmA (BDL_1538); 2,3-bisphosphoglycerate-dependent phosphoglycerate mutase: BDL_2540.
* alpha-D-Glucose 6-phosphate <=> beta-D-Fructose 6-phosphate (R02740, EC 5.3.1.9). Catalysed by glucose-6-phosphate isomerase: BDL_3491.
* Toluate <=> cis-1,2-Dihydroxy-4-methylcyclohexa-3,5-diene-1-carboxylate. Toluate + Oxygen + NADPH + H+ <=> cis-1,2-Dihydroxy-4-methylcyclohexa-3,5-diene-1-carboxylate + NADP+ (R05291, EC 1.14.12.-). Catalysed by benzoate/toluate 1,2-dioxygenase subunit alpha: benA; benzoate/toluate 1,2-dioxygenase subunit beta: benB; benzoate/toluate 1,2-dioxygenase reductase component: benC.
* cis-1,2-Dihydroxy-4-methylcyclohexa-3,5-diene-1-carboxylate <=> 4-Methylcatechol. cis-1,2-Dihydroxy-4-methylcyclohexa-3,5-diene-1-carboxylate + NADP+ <=> 4-Methylcatechol + CO2 + NADPH + H+ (R05293, EC 1.3.1.67). Catalysed by dihydroxycyclohexadiene carboxylate dehydrogenase: BDL_5312.
* Homogentisate <=> 4-Maleylacetoacetate. Homogentisate + Oxygen <=> 4-Maleylacetoacetate (R02519, EC 1.13.11.5). Catalysed by homogentisate 1,2-dioxygenase: hmgA (BDL_2707).
* 4-Maleylacetoacetate <=> 4-Fumarylacetoacetate (R03181, EC 5.2.1.2). Catalysed by maleylacetoacetate isomerase: maiA (BDL_1465).
* 3-Fumarylpyruvate <=> Fumarate + Pyruvate. 3-Fumarylpyruvate + H2O <=> Fumarate + Pyruvate (R01085, EC 3.7.1.20). Catalysed by fumarylpyruvate hydrolase: BDL_4315.
* 4-Hydroxybenzoate <=> Phenol. 4-Hydroxybenzoate <=> Phenol + CO2 (R01238, EC 4.1.1.61). Catalysed by flavin prenyltransferase: BDL_2334.
* 3,4-Dihydroxybenzoate <=> 3-Carboxy-cis,cis-muconate. 3,4-Dihydroxybenzoate + Oxygen <=> 3-Carboxy-cis,cis-muconate (R01631, EC 1.13.11.3). Catalysed by protocatechuate 3,4-dioxygenase, alpha subunit: pcaG (BDL_4600); protocatechuate 3,4-dioxygenase, beta subunit: pcaH (BDL_4599).
* Formate <=> CO2. Formate + NAD+ <=> H+ + CO2 + NADH (R00519, EC 1.17.1.9). Catalysed by formate dehydrogenase major subunit: BDL_2906, BDL_5017, BDL_5018; formate dehydrogenase iron-sulfur subunit: BDL_2907, fdxH (BDL_5016); formate dehydrogenase subunit delta: BDL_2905; formate dehydrogenase subunit gamma: BDL_2908, BDL_5015.
* 4-Hydroxybenzoate <=> 3,4-Dihydroxybenzoate. 4-Hydroxybenzoate + Oxygen + NADPH + H+ <=> 3,4-Dihydroxybenzoate + NADP+ + H2O (R01298, EC 1.14.13.2). Catalysed by p-hydroxybenzoate 3-monooxygenase: pobA (BDL_5874).
* Benzoate <=> (1R,6S)-1,6-Dihydroxycyclohexa-2,4-diene-1-carboxylate. Benzoate + NADPH + H+ + Oxygen <=> (1R,6S)-1,6-Dihydroxycyclohexa-2,4-diene-1-carboxylate + NADP+ (R05622, EC 1.14.12.10). Catalysed by benzoate/toluate 1,2-dioxygenase subunit alpha: benA; benzoate/toluate 1,2-dioxygenase subunit beta: benB; benzoate/toluate 1,2-dioxygenase reductase component: benC.
* Formaldehyde <=> Formate. Formaldehyde + NAD+ + H2O <=> Formate + NADH + H+ (R00604, EC 1.2.1.46). Catalysed by glutathione-independent formaldehyde dehydrogenase: fdhA (BDL_3773).
* S-(Hydroxymethyl)glutathione <=> S-Formylglutathione. S-(Hydroxymethyl)glutathione + NAD+ <=> S-Formylglutathione + NADH + H+ (R06983, EC 1.1.1.284). Catalysed by S-(hydroxymethyl)glutathione dehydrogenase / alcohol dehydrogenase: BDL_1207.
* S-Formylglutathione <=> Formate. S-Formylglutathione + H2O <=> Formate + Glutathione (R00527, EC 3.1.2.12). Catalysed by S-formylglutathione hydrolase: fghA (BDL_1206).
* 3-Hydroxybenzaldehyde <=> 3-Hydroxybenzoate. 3-Hydroxybenzaldehyde + NAD+ + H2O <=> 3-Hydroxybenzoate + NADH + H+ (R07667, EC 1.2.1.28). Catalysed by benzaldehyde dehydrogenase (NAD): BDL_1184.
* 4-Hydroxybenzaldehyde <=> 4-Hydroxybenzoate. 4-Hydroxybenzaldehyde + NAD+ + H2O <=> 4-Hydroxybenzoate + NADH + H+ (R01293, EC 1.2.1.28). Catalysed by benzaldehyde dehydrogenase (NAD): BDL_1184.
* D-Gluconic acid <=> 6-Phospho-D-gluconate. ATP + D-Gluconic acid <=> ADP + 6-Phospho-D-gluconate (R01737, EC 2.7.1.12). Catalysed by gluconokinase: BDL_2511.
* D-Gluconic acid <=> 2-Keto-D-gluconic acid. D-Gluconic acid + NADP+ <=> 2-Keto-D-gluconic acid + NADPH + H+ (R01739, EC 1.1.1.215). Catalysed by glyoxylate/hydroxypyruvate/2-ketogluconate reductase: ghrB, BDL_2982.
* L-Aspartate 4-semialdehyde <=> (2S,4S)-4-Hydroxy-2,3,4,5-tetrahydrodipicolinate. L-Aspartate 4-semialdehyde + Pyruvate <=> (2S,4S)-4-Hydroxy-2,3,4,5-tetrahydrodipicolinate + H2O (R10147, EC 4.3.3.7). Catalysed by 4-hydroxy-tetrahydrodipicolinate synthase: BDL_1086, dapA (BDL_1635), dapA (BDL_3231).
* 2-Oxohept-3-enedioate <=> 2,4-Dihydroxyhept-2-enedioate. 2-Oxohept-3-enedioate + H2O <=> 2,4-Dihydroxyhept-2-enedioate (R04132, EC 4.2.1.-). Catalysed by 2-oxo-hept-3-ene-1,7-dioate hydratase: hpaH (BDL_3928).
* Pimeloyl-CoA <=> 6-Carboxyhex-2-enoyl-CoA. Pimeloyl-CoA + NAD+ <=> 6-Carboxyhex-2-enoyl-CoA + NADH + H+ (R05311, EC 1.3.1.62). Catalysed by pimeloyl-CoA dehydrogenase large subunit: BDL_799; pimeloyl-CoA dehydrogenase small subunit: BDL_1560, BDL_798.
* 3-Hydroxypimeloyl-CoA <=> 3-Oxopimeloyl-CoA. 3-Hydroxypimeloyl-CoA + NAD+ <=> 3-Oxopimeloyl-CoA + NADH + H+ (R05305, EC 1.1.1.35). Catalysed by 3-hydroxyacyl-CoA dehydrogenase / enoyl-CoA hydratase / 3-hydroxybutyryl-CoA epimerase: BDL_1881; 3-hydroxyacyl-CoA dehydrogenase: BDL_1355, BDL_1562, BDL_3502.
* 3-Oxopimeloyl-CoA <=> Glutaryl-CoA. 3-Oxopimeloyl-CoA + CoA <=> Glutaryl-CoA + Acetyl-CoA (R05586, EC 2.3.1.16). Catalysed by acetyl-CoA acyltransferase: BDL_3504, BDL_1354.
* Xanthine <=> Urate. Xanthine + NAD+ + H2O <=> Urate + NADH + H+ (R02103, EC 1.17.1.4). Catalysed by xanthine dehydrogenase small subunit: xdhA (BDL_2718); xanthine dehydrogenase large subunit: xdhB (BDL_2719).
* 5-Hydroxyisourate <=> 5-Hydroxy-2-oxo-4-ureido-2,5-dihydro-1H-imidazole-5-carboxylate. 5-Hydroxyisourate + H2O <=> 5-Hydroxy-2-oxo-4-ureido-2,5-dihydro-1H-imidazole-5-carboxylate (R06601, EC 3.5.2.17). Catalysed by 5-hydroxyisourate hydrolase: uraH (BDL_3436).
* (S)-Allantoin <=> Allantoate. (S)-Allantoin + H2O <=> Allantoate (R02425, EC 3.5.2.5). Catalysed by allantoinase: BDL_3431.
* Allantoate <=> (S)-Ureidoglycolate + Urea. Allantoate + H2O <=> (S)-Ureidoglycolate + Urea (R02422, EC 3.5.3.4). Catalysed by allantoicase: alc (BDL_2495), alc (BDL_3433).
* Urea <=> HCO3- + Ammonia. Urea + 2 H2O <=> HCO3- + 2 Ammonia (R13420, EC 3.5.1.5). Catalysed by urease subunit alpha: ureC (BDL_2787); urease subunit beta: ureB (BDL_2788); urease subunit gamma: ureA (BDL_2789).
* Ammonia <=> L-Glutamine. ATP + L-Glutamate + Ammonia <=> ADP + Orthophosphate + L-Glutamine (R00253, EC 6.3.1.2). Catalysed by glutamine synthetase: BDL_3154, glnA (BDL_3171), BDL_3697.
* (S)-Allantoin <=> (R)(-)-Allantoin (R03925, EC 5.1.99.3). Catalysed by allantoin racemase: BDL_3430.
* Acrylic acid <=> Acrylamide. Acrylic acid + Ammonia <=> Acrylamide + H2O (R05551, EC 3.5.1.4). Catalysed by amidase: BDL_2088, BDL_4200, BDL_5011, BDL_5786, BDL_845.
* Sulfite <=> Sulfate. Sulfite + Quinone + H2O <=> Sulfate + Hydroquinone (R11487, EC 1.8.5.6). Catalysed by sulfite dehydrogenase (quinone) subunit SoeA: BDL_5775; sulfite dehydrogenase (quinone) subunit SoeB: BDL_5776; sulfite dehydrogenase (quinone) subunit SoeC: BDL_5777.
* O-Succinyl-L-homoserine + Hydrogen sulfide <=> L-Homocysteine + Succinate (R01288, EC 2.5.1.-). Catalysed by O-succinylhomoserine sulfhydrylase: metZ (BDL_5044).
* Hydrogen sulfide <=> Polysulfide. n Hydrogen sulfide + n Quinone <=> Polysulfide + n Hydroquinone (R10152, EC 1.8.5.4). Catalysed by sulfide:quinone oxidoreductase: BDL_108.
* 3-Oxoadipate <=> 3-Oxoadipyl-CoA. Succinyl-CoA + 3-Oxoadipate <=> Succinate + 3-Oxoadipyl-CoA (R02990, EC 2.8.3.6). Catalysed by 3-oxoadipate CoA-transferase, alpha subunit: pcaI (BDL_5875); 3-oxoadipate CoA-transferase, beta subunit: pcaJ (BDL_5876).
* Anthranilate <=> Anthraniloyl-CoA. ATP + Anthranilate + CoA <=> AMP + Diphosphate + Anthraniloyl-CoA (R00982, EC 6.2.1.32). Catalysed by 2-aminobenzoate-CoA ligase: BDL_3707.
* Thiosulfate <=> Sulfite. Thiosulfate + Cyanide ion <=> Sulfite + Thiocyanate (R01931, EC 2.8.1.1). Catalysed by thiosulfate/3-mercaptopyruvate sulfurtransferase: BDL_5165.
* Parapyruvate <=> Pyruvate. Parapyruvate <=> 2 Pyruvate (R00008, EC 4.1.3.17). Catalysed by 4-hydroxy-4-methyl-2-oxoglutarate aldolase: BDL_5211.
* Carbamoyl phosphate <=> Ammonia + CO2. ATP + Ammonia + HCO3- <=> ADP + Carbamoyl phosphate + H2O (R00150, EC 2.7.2.2). Catalysed by carbamate kinase: arcC (BDL_267).
* D-Glucose 1-phosphate <=> UDP-glucose. UTP + D-Glucose 1-phosphate <=> Diphosphate + UDP-glucose (R00289, EC 2.7.7.9). Catalysed by UTP--glucose-1-phosphate uridylyltransferase: galU (BDL_2677), galU (BDL_5034), galU (BDL_516).
* UDP-glucose <=> UDP-glucuronate. UDP-glucose + H2O + 2 NAD+ <=> UDP-glucuronate + 2 NADH + 2 H+ (R00286, EC 1.1.1.22). Catalysed by UDPglucose 6-dehydrogenase: BDL_2925, BDL_5234.
* 4-Carboxy-4-hydroxy-2-oxoadipate <=> Pyruvate + Oxaloacetate. 4-Carboxy-4-hydroxy-2-oxoadipate <=> Oxaloacetate + Pyruvate (R00350, EC 4.1.3.17). Catalysed by 4-hydroxy-4-methyl-2-oxoglutarate aldolase: BDL_5211.
* O-Phospho-L-serine <=> L-Serine. O-Phospho-L-serine + H2O <=> L-Serine + Orthophosphate (R00582, EC 3.1.3.3). Catalysed by phosphoserine phosphatase: BDL_5960, serB (BDL_91).
* (R)-Lactate <=> Pyruvate. (R)-Lactate + NAD+ <=> Pyruvate + NADH + H+ (R00704, EC 1.1.1.28). Catalysed by D-lactate dehydrogenase: BDL_2712.
* Ethanol <=> Acetaldehyde. Ethanol + NADP+ <=> Acetaldehyde + NADPH + H+ (R00746, EC 1.1.1.2). Catalysed by alcohol dehydrogenase (NADP+): BDL_1800.
* Ethanol <=> Acetaldehyde. Ethanol + NAD+ <=> Acetaldehyde + NADH + H+ (R00754, EC 1.1.1.1). Catalysed by S-(hydroxymethyl)glutathione dehydrogenase / alcohol dehydrogenase: BDL_1207; alcohol dehydrogenase, propanol-preferring: BDL_5323, BDL_5352; alcohol dehydrogenase: BDL_166.
* D-Fructose 1-phosphate <=> Glycerone phosphate. D-Fructose 1-phosphate <=> Glycerone phosphate + D-Glyceraldehyde (R02568, EC 4.1.2.13). Catalysed by fructose-bisphosphate aldolase, class II: fba.
* D-Glucose 1-phosphate <=> alpha-D-Glucose. D-Glucose 1-phosphate + H2O <=> alpha-D-Glucose + Orthophosphate (R00947, EC 3.1.3.10). Catalysed by glucose-1-phosphatase: BDL_4720.
* alpha-D-Glucose <=> beta-D-Glucose (R01602, EC 5.1.3.3). Catalysed by aldose 1-epimerase: BDL_2476, BDL_5520.
* D-Glucono-1,5-lactone <=> D-Gluconic acid. D-Glucono-1,5-lactone + H2O <=> D-Gluconic acid (R01519, EC 3.1.1.17). Catalysed by gluconolactonase: BDL_5867.
* beta-D-Glucose <=> beta-D-Glucose 6-phosphate. ATP + beta-D-Glucose <=> ADP + beta-D-Glucose 6-phosphate (R01600, EC 2.7.1.2). Catalysed by glucokinase: glk (BDL_2834).
* alpha-D-Glucose <=> alpha-D-Glucose 6-phosphate. ATP + alpha-D-Glucose <=> ADP + alpha-D-Glucose 6-phosphate (R01786, EC 2.7.1.2). Catalysed by glucokinase: glk.
* D-Glucose 1-phosphate <=> alpha-D-Glucose 6-phosphate (R00959, EC 5.4.2.2). Catalysed by phosphomannomutase / phosphoglucomutase: BDL_2780.
* Butanal <=> Butanoyl-CoA. Butanal + CoA + NAD+ <=> Butanoyl-CoA + NADH + H+ (R01172, EC 1.2.1.10). Catalysed by acetaldehyde dehydrogenase: BDL_5208.

Name of this pathway: Microbial metabolism in diverse environments - Burkholderia pseudomallei MSHR305
KEGG pathway bpse01120
